One subsystem of Lactobacillus casei strain P1 (Tjmoutinho/Lactobacillus), a genome-scale metabolic model of Lacticaseibacillus casei: 8 reactions and 8 genes.
The model file names no subsystems; reactions are grouped by the subsystem or pathway that their identifiers have in BiGG, VMH, KEGG or MetaCyc, so a group may be only a fragment of its pathway.

1. (R)-Glycerate:NAD+ oxidoreductase, EC 1.1.1.60
   NAD + Glycerate <-> NADH + H+ + Tartronate semialdehyde  (cytosol)
   Genes: 1582__SBML_DOTiSBML_DOT__peg_._3093 or 1582__SBML_DOTiSBML_DOT__peg_._3093

2. (R)-Glycerate:NADP+ oxidoreductase, EC 1.1.1.60
   NADP + Glycerate <-> NADPH + H+ + Tartronate semialdehyde  (cytosol)
   Genes: 1582__SBML_DOTiSBML_DOT__peg_._3093 or 1582__SBML_DOTiSBML_DOT__peg_._3093

3. glycine synthase, EC 1.4.4.2, 1.8.1.4, 2.1.2.10
   NAD + Glycine + Tetrahydrofolate <-> NADH + CO2 + NH3 + 5-10-Methylenetetrahydrofolate  (cytosol)
   Genes: 1582__SBML_DOTiSBML_DOT__peg_._2946

4. 4-hydroxy-2-oxoglutarate glyoxylate-lyase (pyruvate-forming), EC 4.1.3.16, 4.1.3.42
   4-Hydroxy-2-oxoglutarate <-> Pyruvate + Glyoxalate  (cytosol)
   Genes: ((1582__SBML_DOTiSBML_DOT__peg_._1701 or 1582__SBML_DOTiSBML_DOT__peg_._1709) and 1582__SBML_DOTiSBML_DOT__peg_._1701) or 1582__SBML_DOTiSBML_DOT__peg_._1701

5. Glycolate:NADP+ oxidoreductase, EC 1.1.1.26, 1.1.1.79
   NADP + Glycolate <-> NADPH + Glyoxalate + H+  (cytosol)
   Genes: 1582__SBML_DOTiSBML_DOT__peg_._3157 and 1582__SBML_DOTiSBML_DOT__peg_._3157

6. Glycolate:NAD+ oxidoreductase, EC 1.1.1.26, 1.1.1.29, 1.1.99.14
   NAD + Glycolate <-> NADH + Glyoxalate + H+  (cytosol)
   Genes: (1582__SBML_DOTiSBML_DOT__peg_._3157 and 1582__SBML_DOTiSBML_DOT__peg_._3157) or 1582__SBML_DOTiSBML_DOT__peg_._3157

7. 2-Phosphoglycolate phosphohydrolase, EC 3.1.3.18
   H2O + 2-Phosphoglycolate -> Phosphate + Glycolate  (cytosol)
   Genes: 1582__SBML_DOTiSBML_DOT__peg_._1264

8. hydroxypyruvate carboxy-lyase (glycolaldehyde-forming), EC 4.1.1.40
   H+ + Hydroxypyruvate <-> CO2 + Glycolaldehyde  (cytosol)
   Genes: 1582__SBML_DOTiSBML_DOT__peg_._160 or 1582__SBML_DOTiSBML_DOT__peg_._161

Genes: 1582__SBML_DOTiSBML_DOT__peg_._3093, 1582__SBML_DOTiSBML_DOT__peg_._3157, 1582__SBML_DOTiSBML_DOT__peg_._2946, 1582__SBML_DOTiSBML_DOT__peg_._1701, 1582__SBML_DOTiSBML_DOT__peg_._1709, 1582__SBML_DOTiSBML_DOT__peg_._1264, 1582__SBML_DOTiSBML_DOT__peg_._160, 1582__SBML_DOTiSBML_DOT__peg_._161

Subsystem: Glyoxylate and dicarboxylate metabolism